EhellemATCC50504 (maureencarey/paradigm): Tyrosine, Tryptophan, and Phenylalanine Metabolism
Organism: an organism or community that the file does not name
16 reactions.
The model file names no subsystems; reactions are grouped by the subsystem or pathway that their identifiers have in BiGG, VMH, KEGG or MetaCyc, so a group may be only a fragment of its pathway.

reaction | equation | compartment | EC | gene rule | PMID
Anthranilate phosphoribosyltransferase | Anthranilate + 5-Phospho-alpha-D-ribose 1-diphosphate → Diphosphate + N-(5-Phospho-D-ribosyl)anthranilate | cytosol | 2.4.2.18 | - | -
Phosphoribosylanthranilate isomerase (irreversible) | N-(5-Phospho-D-ribosyl)anthranilate → 1-(2-Carboxyphenylamino)-1-deoxy-D-ribulose 5-phosphate | cytosol | 5.3.1.24 | - | -
Indole-3-glycerol-phosphate synthase | 1-(2-Carboxyphenylamino)-1-deoxy-D-ribulose 5-phosphate + H+ → C'-(3-Indolyl)-glycerol 3-phosphate + CO2 + H2O | cytosol | 4.1.1.48 | - | -
Tryptophan synthase (indoleglycerol phosphate) | C'-(3-Indolyl)-glycerol 3-phosphate + L-Serine → Glyceraldehyde 3-phosphate + H2O + L-Tryptophan | cytosol | 4.2.1.20 | - | -
3-deoxy-D-arabino-heptulosonate 7-phosphate synthetase | D-Erythrose 4-phosphate + H2O + Phosphoenolpyruvate → 2-Dehydro-3-deoxy-D-arabino-heptonate 7-phosphate + Phosphate | cytosol | 2.5.1.54 | - | -
3-dehydroquinate synthase | 2-Dehydro-3-deoxy-D-arabino-heptonate 7-phosphate → 3-Dehydroquinate + Phosphate | cytosol | 4.2.3.4 | - | -
3-dehydroquinate dehydratase, irreversible | 3-Dehydroquinate → 3-Dehydroshikimate + H2O | cytosol | 4.2.1.10 | - | -
Shikimate dehydrogenase | 3-Dehydroshikimate + H+ + NADPH ⇌ NADP+ + Shikimate | cytosol | 1.1.1.282, 1.1.1.25 | - | -
Shikimate kinase | ATP + Shikimate → ADP + H+ + Shikimate 5-phosphate | cytosol | 2.7.1.71 | - | -
3-phosphoshikimate 1-carboxyvinyltransferase | Phosphoenolpyruvate + Shikimate 5-phosphate ⇌ 5-O-(1-Carboxyvinyl)-3-phosphoshikimate + Phosphate | cytosol | 2.5.1.19 | - | -
Chorismate synthase | 5-O-(1-Carboxyvinyl)-3-phosphoshikimate → Chorismate + Phosphate | cytosol | 4.2.3.5 | - | -
Chorismate mutase | Chorismate → Prephenate | cytosol | 5.4.99.5 | - | -
Prephenate dehydrogenase | NAD+ + Prephenate → 3-(4-Hydroxyphenyl)pyruvate + CO2 + NADH | cytosol | 1.3.1.12 | - | -
Tyrosine transaminase  irreversible | 3-(4-Hydroxyphenyl)pyruvate + L-Glutamate → 2-Oxoglutarate + L-Tyrosine | cytosol | 2.6.1.9, 2.6.1.5, 2.6.1.57, 2.6.1.1 | - | -
Phenylalanine transaminase | 2-Oxoglutarate + L-Phenylalanine ⇌ L-Glutamate + Phenylpyruvate | cytosol | 2.6.1.58, 2.6.1.57, 2.6.1.9, 2.6.1.5, 2.6.1.42, 2.6.1.1 | - | -
Prephenate dehydratase | H+ + Prephenate → CO2 + H2O + Phenylpyruvate | cytosol | 4.2.1.51, 4.2.1.91 | - | -